A KEGG organism pathway
Organism: Sphaerodactylus townsendi (Townsend's least gecko) (Eukaryotes > Animals > Reptiles > Squamata)
Genes are placed on KEGG's reference pathway by orthology. The organism may not use every step.

## Reaction sequence 1
(1) beta-D-Glucose 6-phosphate <=> D-Glucono-1,5-lactone 6-phosphate. beta-D-Glucose 6-phosphate + NADP+ <=> D-Glucono-1,5-lactone 6-phosphate + NADPH + H+ (R02736, EC 1.1.1.363, 1.1.1.49). Catalysed by glucose-6-phosphate 1-dehydrogenase: G6PD (125428283). Alternatively: beta-D-Glucose 6-phosphate + NAD+ <=> D-Glucono-1,5-lactone 6-phosphate + NADH + H+ (R10907, EC 1.1.1.363). Catalysed by glucose-6-phosphate 1-dehydrogenase: G6PD.
(2) D-Glucono-1,5-lactone 6-phosphate <=> 6-Phospho-D-gluconate. D-Glucono-1,5-lactone 6-phosphate + H2O <=> 6-Phospho-D-gluconate (R02035, EC 3.1.1.31). Catalysed by 6-phosphogluconolactonase: PGLS (125429061).
(3) 6-Phospho-D-gluconate <=> D-Ribulose 5-phosphate. 6-Phospho-D-gluconate + NADP+ <=> D-Ribulose 5-phosphate + CO2 + NADPH + H+ (R01528, EC 1.1.1.44). Catalysed by 6-phosphogluconate dehydrogenase: PGD (125445588). Alternatively: 6-Phospho-D-gluconate + NAD+ <=> D-Ribulose 5-phosphate + CO2 + NADH + H+ (R10221, EC 1.1.1.343). Catalysed by 6-phosphogluconate dehydrogenase: PGD.
(4) D-Ribulose 5-phosphate <=> D-Xylulose 5-phosphate (R01529, EC 5.1.3.1). Catalysed by ribulose-phosphate 3-epimerase: RPE (125426615).
(5) From the product of step 3: D-Ribulose 5-phosphate <=> D-Ribose 5-phosphate. D-Ribose 5-phosphate <=> D-Ribulose 5-phosphate (R01056, EC 5.3.1.6). Catalysed by ribose 5-phosphate isomerase A: RPIA (125440476).
(6) D-Ribose 5-phosphate + D-Xylulose 5-phosphate <=> Sedoheptulose 7-phosphate + D-Glyceraldehyde 3-phosphate. Sedoheptulose 7-phosphate + D-Glyceraldehyde 3-phosphate <=> D-Ribose 5-phosphate + D-Xylulose 5-phosphate (R01641, EC 2.2.1.1). Catalysed by transketolase: TKT (125428258), 125429487.
(7) Sedoheptulose 7-phosphate + D-Glyceraldehyde 3-phosphate <=> D-Erythrose 4-phosphate + D-Fructose 6-phosphate (R08575, EC 2.2.1.2). Catalysed by transaldolase: TALDO1 (125427484).
(8) D-Erythrose 4-phosphate + D-Xylulose 5-phosphate <=> D-Fructose 6-phosphate + D-Glyceraldehyde 3-phosphate. D-Fructose 6-phosphate + D-Glyceraldehyde 3-phosphate <=> D-Erythrose 4-phosphate + D-Xylulose 5-phosphate (R01067, EC 2.2.1.1). Catalysed by transketolase: TKT, 125429487.
(9) D-Fructose 6-phosphate <=> alpha-D-Glucose 6-phosphate. alpha-D-Glucose 6-phosphate <=> D-Fructose 6-phosphate (R13199, EC 5.3.1.9). Catalysed by glucose-6-phosphate isomerase: GPI (125443486).
(10) alpha-D-Glucose 6-phosphate <=> beta-D-Glucose 6-phosphate (R02739, EC 5.3.1.9). Catalysed by glucose-6-phosphate isomerase: GPI.

## Reaction sequence 2 (genes listed for only part of it)
(1) CO2 + D-Ribulose 1,5-bisphosphate <=> 3-Phospho-D-glycerate. Reaction R00024. No gene is listed for this step.
(2) 3-Phospho-D-glycerate <=> 3-Phospho-D-glyceroyl phosphate. ATP + 3-Phospho-D-glycerate <=> ADP + 3-Phospho-D-glyceroyl phosphate (R01512, EC 2.7.2.3). Catalysed by phosphoglycerate kinase: 125425372.
(3) 3-Phospho-D-glyceroyl phosphate <=> D-Glyceraldehyde 3-phosphate. D-Glyceraldehyde 3-phosphate + Orthophosphate + NAD+ <=> 3-Phospho-D-glyceroyl phosphate + NADH + H+ (R01061, EC 1.2.1.12). Catalysed by glyceraldehyde 3-phosphate dehydrogenase (phosphorylating): GAPDH (125436454).
(4) D-Glyceraldehyde 3-phosphate <=> Glycerone phosphate (R01015, EC 5.3.1.1). Catalysed by triosephosphate isomerase (TIM): TPI1 (125436540).
(5) D-Glyceraldehyde 3-phosphate + Glycerone phosphate <=> D-Fructose 1,6-bisphosphate. D-Fructose 1,6-bisphosphate <=> Glycerone phosphate + D-Glyceraldehyde 3-phosphate (R01068, EC 4.1.2.13). Catalysed by fructose-bisphosphate aldolase, class I: ALDOB (125437171), ALDOA (125444670), ALDOC (125445774).
(6) D-Fructose 1,6-bisphosphate <=> D-Fructose 6-phosphate. D-Fructose 1,6-bisphosphate + H2O <=> D-Fructose 6-phosphate + Orthophosphate (R00762, EC 3.1.3.11). Catalysed by fructose-1,6-bisphosphatase I: 125436040, 125437219.
(7) D-Fructose 6-phosphate + D-Glyceraldehyde 3-phosphate <=> D-Erythrose 4-phosphate + D-Xylulose 5-phosphate. Reaction R01067 (TKT, 125429487), as in step 8 of reaction sequence 1.
(8) D-Erythrose 4-phosphate + Glycerone phosphate <=> Sedoheptulose 1,7-bisphosphate. Sedoheptulose 1,7-bisphosphate <=> Glycerone phosphate + D-Erythrose 4-phosphate (R01829, EC 4.1.2.13). Catalysed by fructose-bisphosphate aldolase, class I: ALDOB, ALDOA, ALDOC.
(9) From the product of step 7: D-Erythrose 4-phosphate + D-Fructose 6-phosphate <=> Sedoheptulose 7-phosphate + D-Glyceraldehyde 3-phosphate. Reaction R08575 (TALDO1), as in step 7 of reaction sequence 1.
(10) From the product of step 8: Sedoheptulose 1,7-bisphosphate <=> Sedoheptulose 7-phosphate. Reaction R01845. No gene is listed for this step.
(11) Sedoheptulose 7-phosphate + D-Glyceraldehyde 3-phosphate <=> D-Ribose 5-phosphate + D-Xylulose 5-phosphate. Reaction R01641 (TKT, 125429487), as in step 6 of reaction sequence 1.
(12) D-Ribose 5-phosphate <=> D-Ribulose 5-phosphate. Reaction R01056 (RPIA), as in step 5 of reaction sequence 1.
(13) From the product of step 11: D-Xylulose 5-phosphate <=> D-Ribulose 5-phosphate. Reaction R01529 (RPE), as in step 4 of reaction sequence 1.
(14) D-Ribulose 5-phosphate <=> D-Ribulose 1,5-bisphosphate. Reaction R01523. No gene is listed for this step.

## Further reactions
  Acetyl-CoA <=> Malonyl-CoA. ATP + Acetyl-CoA + HCO3- <=> ADP + Orthophosphate + Malonyl-CoA (R00742, EC 6.4.1.2). Catalysed by acetyl-CoA carboxylase / biotin carboxylase 2: ACACB (125442513); acetyl-CoA carboxylase / biotin carboxylase 1: ACACA (125425223).
  3-Hydroxypropionyl-CoA <=> Propenoyl-CoA. 3-Hydroxypropionyl-CoA <=> Propenoyl-CoA + H2O (R03045, EC 4.2.1.17). Catalysed by enoyl-CoA hydratase: ECHS1 (125438393); enoyl-CoA hydratase / 3-hydroxyacyl-CoA dehydrogenase / 3,2-trans-enoyl-CoA isomerase: EHHADH (125438180); enoyl-CoA hydratase / long-chain 3-hydroxyacyl-CoA dehydrogenase: HADHA (125443944).
  Propanoyl-CoA <=> (S)-Methylmalonyl-CoA. ATP + Propanoyl-CoA + HCO3- <=> ADP + Orthophosphate + (S)-Methylmalonyl-CoA (R01859, EC 6.4.1.3). Catalysed by propionyl-CoA carboxylase alpha subunit: PCCA (125430843); propionyl-CoA carboxylase beta subunit: PCCB (125437703).
  (S)-Methylmalonyl-CoA <=> (R)-Methylmalonyl-CoA. (R)-Methylmalonyl-CoA <=> (S)-Methylmalonyl-CoA (R02765, EC 5.1.99.1). Catalysed by methylmalonyl-CoA/ethylmalonyl-CoA epimerase: MCEE (125446160).
  (R)-Methylmalonyl-CoA <=> Succinyl-CoA (R00833, EC 5.4.99.2). Catalysed by methylmalonyl-CoA mutase: MMUT (125436201).
  Succinate <=> Fumarate. Quinone + Succinate <=> Hydroquinone + Fumarate (R02164, EC 1.3.5.1). Catalysed by succinate dehydrogenase (ubiquinone) flavoprotein subunit: SDHA (125440528); succinate dehydrogenase (ubiquinone) iron-sulfur subunit: SDHB (125428816); succinate dehydrogenase (ubiquinone) cytochrome b560 subunit: SDHC (125441238).
  Fumarate <=> (S)-Malate. (S)-Malate <=> Fumarate + H2O (R01082, EC 4.2.1.2). Catalysed by fumarate hydratase, class II: FH (125441262).
  Crotonoyl-CoA <=> (S)-3-Hydroxybutanoyl-CoA. (S)-3-Hydroxybutanoyl-CoA <=> Crotonoyl-CoA + H2O (R03026, EC 4.2.1.17). Catalysed by enoyl-CoA hydratase: ECHS1; enoyl-CoA hydratase / 3-hydroxyacyl-CoA dehydrogenase / 3,2-trans-enoyl-CoA isomerase: EHHADH; enoyl-CoA hydratase / long-chain 3-hydroxyacyl-CoA dehydrogenase: HADHA.
  (S)-3-Hydroxybutanoyl-CoA <=> Acetoacetyl-CoA. (S)-3-Hydroxybutanoyl-CoA + NAD+ <=> Acetoacetyl-CoA + NADH + H+ (R01975, EC 1.1.1.35). Catalysed by 3-hydroxyacyl-CoA dehydrogenase: HADH (125440342); enoyl-CoA hydratase / 3-hydroxyacyl-CoA dehydrogenase / 3,2-trans-enoyl-CoA isomerase: EHHADH.
  Acetoacetyl-CoA <=> Acetyl-CoA. 2 Acetyl-CoA <=> CoA + Acetoacetyl-CoA (R00238, EC 2.3.1.9). Catalysed by acetyl-CoA C-acetyltransferase: ACAT2 (125428162), ACAT1 (125430893).
  Pyruvate <=> Oxaloacetate. ATP + Pyruvate + HCO3- <=> ADP + Orthophosphate + Oxaloacetate (R00344, EC 6.4.1.1). Catalysed by pyruvate carboxylase: PC (125441903).
  Oxaloacetate <=> (S)-Malate. (S)-Malate + NAD+ <=> Oxaloacetate + NADH + H+ (R00342, EC 1.1.1.37). Catalysed by malate dehydrogenase: MDH1 (125435527); malate dehydrogenase: MDH2 (125445989).
  2-Oxoglutarate <=> Isocitrate. Isocitrate + NADP+ <=> 2-Oxoglutarate + CO2 + NADPH + H+ (R00267, EC 1.1.1.42). Catalysed by isocitrate dehydrogenase: IDH2 (125424485), IDH1 (125427057).
  Isocitrate <=> cis-Aconitate. Isocitrate <=> cis-Aconitate + H2O (R01900, EC 4.2.1.3). Catalysed by aconitate hydratase: ACO2 (125435805), ACO1 (125436212).
  cis-Aconitate <=> Citrate. Citrate <=> cis-Aconitate + H2O (R01325, EC 4.2.1.3). Catalysed by aconitate hydratase: ACO2, ACO1.
  Citrate <=> Acetyl-CoA. ATP + Citrate + CoA <=> ADP + Orthophosphate + Acetyl-CoA + Oxaloacetate (R00352, EC 2.3.3.8). Catalysed by ATP citrate (pro-S)-lyase: ACLY (125444737).
  (2S)-Ethylmalonyl-CoA <=> (2R)-Ethylmalonyl-CoA (R09979, EC 5.1.99.1). Catalysed by methylmalonyl-CoA/ethylmalonyl-CoA epimerase: MCEE.
  Oxaloacetate + Acetyl-CoA <=> Citrate. Citrate + CoA <=> Acetyl-CoA + H2O + Oxaloacetate (R00351, EC 2.3.3.1). Catalysed by citrate synthase: CS (125429386).
  Isocitrate <=> Oxalosuccinate. Isocitrate + NADP+ <=> Oxalosuccinate + NADPH + H+ (R01899, EC 1.1.1.42). Catalysed by isocitrate dehydrogenase: IDH2, IDH1.
  Oxalosuccinate <=> 2-Oxoglutarate. Oxalosuccinate <=> 2-Oxoglutarate + CO2 (R00268, EC 1.1.1.42). Catalysed by isocitrate dehydrogenase: IDH2, IDH1.
  2-Oxoglutarate <=> L-Glutamate. L-Glutamate + NADP+ + H2O <=> 2-Oxoglutarate + Ammonia + NADPH + H+ (R00248, EC 1.4.1.3). Catalysed by glutamate dehydrogenase (NAD(P)+): GLUD1 (125437496).
  Glutaryl-CoA <=> Crotonoyl-CoA. Glutaryl-CoA + Electron-transferring flavoprotein <=> Crotonoyl-CoA + Reduced electron-transferring flavoprotein + CO2 (R02488, EC 1.3.8.6). Catalysed by glutaryl-CoA dehydrogenase: GCDH (125429818).
  L-2-Aminoadipate <=> 2-Oxoadipate. L-2-Aminoadipate + 2-Oxoglutarate <=> 2-Oxoadipate + L-Glutamate (R01939, EC 2.6.1.39). Catalysed by kynurenine/2-aminoadipate aminotransferase: 125440104, AADAT (125440150).
  Glycine <=> L-Serine. 5,10-Methylenetetrahydrofolate + Glycine + H2O <=> Tetrahydrofolate + L-Serine (R00945, EC 2.1.2.1). Catalysed by glycine hydroxymethyltransferase: SHMT2 (125429687), SHMT1 (125431000).
  L-Serine <=> Hydroxypyruvate. L-Serine + Glyoxylate <=> Hydroxypyruvate + Glycine (R00588, EC 2.6.1.45). Catalysed by alanine-glyoxylate transaminase / serine-glyoxylate transaminase / serine-pyruvate transaminase: AGXT (125438641).
  Hydroxypyruvate <=> D-Glycerate. D-Glycerate + NAD+ <=> Hydroxypyruvate + NADH + H+ (R01388, EC 1.1.1.81). Catalysed by glyoxylate/hydroxypyruvate reductase: GRHPR (125437044).
  D-Glycerate <=> 2-Phospho-D-glycerate. D-Glycerate + ATP <=> 2-Phospho-D-glycerate + ADP (R08572, EC 2.7.1.165). Catalysed by glycerate 2-kinase: GLYCTK (125429810).
  2-Phospho-D-glycerate <=> Phosphoenolpyruvate. 2-Phospho-D-glycerate <=> Phosphoenolpyruvate + H2O (R00658, EC 4.2.1.11). Catalysed by enolase 1/2/3: ENO2 (125436188), ENO1 (125445710).
  5-Carboxy-2-pentenoyl-CoA <=> (3S)-3-Hydroxyadipyl-CoA. 5-Carboxy-2-pentenoyl-CoA + H2O <=> (3S)-3-Hydroxyadipyl-CoA (R06942, EC 4.2.1.17). Catalysed by enoyl-CoA hydratase: ECHS1; enoyl-CoA hydratase / 3-hydroxyacyl-CoA dehydrogenase / 3,2-trans-enoyl-CoA isomerase: EHHADH; enoyl-CoA hydratase / long-chain 3-hydroxyacyl-CoA dehydrogenase: HADHA.
  (3S)-3-Hydroxyadipyl-CoA <=> 3-Oxoadipyl-CoA. (3S)-3-Hydroxyadipyl-CoA + NAD+ <=> 3-Oxoadipyl-CoA + NADH + H+ (R06941, EC 1.1.1.35). Catalysed by 3-hydroxyacyl-CoA dehydrogenase: HADH; enoyl-CoA hydratase / 3-hydroxyacyl-CoA dehydrogenase / 3,2-trans-enoyl-CoA isomerase: EHHADH.
  Oxaloacetate <=> L-Aspartate. L-Aspartate + 2-Oxoglutarate <=> Oxaloacetate + L-Glutamate (R00355, EC 2.6.1.1). Catalysed by aspartate aminotransferase, cytoplasmic: GOT1 (125438342), 125438461, GOT1L1 (125442033); aspartate aminotransferase, mitochondrial: GOT2 (125443492).
  Pyruvate <=> L-Alanine. L-Alanine + 2-Oxoglutarate <=> Pyruvate + L-Glutamate (R00258, EC 2.6.1.2). Catalysed by alanine transaminase: GPT (125425142), GPT2 (125443511).
  Acetate <=> Acetyl-CoA. ATP + Acetate + CoA <=> AMP + Diphosphate + Acetyl-CoA (R00235, EC 6.2.1.1). Catalysed by acetyl-CoA synthetase: 125426522, ACSS2 (125432426), ACSS1 (125446039).
  Formate + Tetrahydrofolate <=> 10-Formyltetrahydrofolate. Tetrahydrofolate + Formate + ATP <=> ADP + Orthophosphate + 10-Formyltetrahydrofolate (R00943, EC 6.3.4.3). Catalysed by methylenetetrahydrofolate dehydrogenase (NADP+) / methenyltetrahydrofolate cyclohydrolase / formyltetrahydrofolate synthetase: MTHFD1 (125426395).
  10-Formyltetrahydrofolate <=> 5,10-Methenyltetrahydrofolate. 5,10-Methenyltetrahydrofolate + H2O <=> 10-Formyltetrahydrofolate + H+ (R01655, EC 3.5.4.9). Catalysed by methylenetetrahydrofolate dehydrogenase (NADP+) / methenyltetrahydrofolate cyclohydrolase / formyltetrahydrofolate synthetase: MTHFD1.
  5,10-Methenyltetrahydrofolate <=> 5,10-Methylenetetrahydrofolate. 5,10-Methylenetetrahydrofolate + NADP+ <=> 5,10-Methenyltetrahydrofolate + NADPH (R01220, EC 1.5.1.5). Catalysed by methylenetetrahydrofolate dehydrogenase (NADP+) / methenyltetrahydrofolate cyclohydrolase / formyltetrahydrofolate synthetase: MTHFD1.
  (2R)-3-Sulfolactate <=> 3-Sulfopyruvate. (2R)-3-Sulfolactate + NAD+ <=> 3-Sulfopyruvate + NADH + H+ (R07136, EC 1.1.1.37). Catalysed by malate dehydrogenase: MDH1; malate dehydrogenase: MDH2.
  3-Oxopropanoate <=> Acetyl-CoA. 3-Oxopropanoate + CoA + NAD+ <=> Acetyl-CoA + CO2 + NADH + H+ (R00705, EC 1.2.1.18, 1.2.1.27). Catalysed by malonate-semialdehyde dehydrogenase (acetylating) / methylmalonate-semialdehyde dehydrogenase: ALDH6A1 (125426515).
  3-Oxopropanoate <=> Acetyl-CoA. 3-Oxopropanoate + CoA + NADP+ <=> Acetyl-CoA + CO2 + NADPH + H+ (R00706, EC 1.2.1.18). Catalysed by malonate-semialdehyde dehydrogenase (acetylating) / methylmalonate-semialdehyde dehydrogenase: ALDH6A1.
  Glycerone <=> Glycerone phosphate. ATP + Glycerone <=> ADP + Glycerone phosphate (R01011, EC 2.7.1.29). Catalysed by triose/dihydroxyacetone kinase / FAD-AMP lyase (cyclizing): TKFC (125426790).
  D-Fructose 6-phosphate <=> D-Fructose 1,6-bisphosphate. ATP + D-Fructose 6-phosphate <=> ADP + D-Fructose 1,6-bisphosphate (R00756, EC 2.7.1.11). Catalysed by 6-phosphofructokinase 1: 125430305, PFKL (125437880), PFKP (125441245).
  (S)-Malate <=> Pyruvate + CO2. (S)-Malate + NADP+ <=> Pyruvate + CO2 + NADPH + H+ (R00216, EC 1.1.1.40). Catalysed by malate dehydrogenase (oxaloacetate-decarboxylating)(NADP+): ME3 (125430916), ME1 (125431977).
  Sulfate <=> Adenylyl sulfate. ATP + Sulfate <=> Diphosphate + Adenylyl sulfate (R00529, EC 2.7.7.4). Catalysed by 3'-phosphoadenosine 5'-phosphosulfate synthase: PAPSS2 (125438602), PAPSS1 (125439831).
  Adenylyl sulfate <=> 3'-Phosphoadenylyl sulfate. ATP + Adenylyl sulfate <=> ADP + 3'-Phosphoadenylyl sulfate (R00509, EC 2.7.1.25). Catalysed by 3'-phosphoadenosine 5'-phosphosulfate synthase: PAPSS2, PAPSS1.
  Acetaldehyde <=> Acetate. Acetaldehyde + NAD+ + H2O <=> Acetate + NADH + H+ (R00710, EC 1.2.1.3). Catalysed by aldehyde dehydrogenase (NAD+): ALDH2 (125442655), ALDH16A1 (125444803), ALDH3A2 (125445736); aldehyde dehydrogenase family 9 member A1: ALDH9A1 (125433300); aldehyde dehydrogenase family 7 member A1: ALDH7A1 (125436582).
  Acetaldehyde <=> Acetate. Acetaldehyde + NADP+ + H2O <=> Acetate + NADPH + H+ (R00711, EC 1.2.1.5). Catalysed by aldehyde dehydrogenase (NAD(P)+): 125426715, 125426805, ALDH3B1 (125427262).
  Ethylene oxide <=> Ethylene glycol. Ethylene oxide + H2O <=> Ethylene glycol (R05842, EC 3.3.2.10). Catalysed by soluble epoxide hydrolase / lipid-phosphate phosphatase: EPHX2 (125444313).
  Glycolate <=> Glyoxylate. Glycolate + NADP+ <=> Glyoxylate + NADPH + H+ (R00465, EC 1.1.1.79). Catalysed by glyoxylate/hydroxypyruvate reductase: GRHPR.
  Glycolate <=> Glyoxylate. Glycolate + Oxygen <=> Glyoxylate + Hydrogen peroxide (R00475, EC 1.1.3.15). Catalysed by (S)-2-hydroxy-acid oxidase: HAO2 (125425236), HAO1 (125438022).
  Succinate <=> Succinyl-CoA. ITP + Succinate + CoA <=> IDP + Orthophosphate + Succinyl-CoA (R00727, EC 6.2.1.4). Catalysed by succinyl-CoA synthetase alpha subunit: SUCLG1 (125425188); succinyl-CoA synthetase beta subunit: SUCLG2 (125429556), SUCLA2 (125436051), 125441079.
  Fumarate + Acetoacetate <=> 4-Fumarylacetoacetate. Acetoacetate + Fumarate <=> 4-Fumarylacetoacetate + H2O (R01364, EC 3.7.1.2). Catalysed by fumarylacetoacetase: FAH (125446114).
  Pyruvate <=> Phosphoenolpyruvate. ATP + Pyruvate <=> ADP + Phosphoenolpyruvate (R00200, EC 2.7.1.40). Catalysed by pyruvate kinase: PKM (125446140).
  Pyruvate <=> Acetyl-CoA. Pyruvate + CoA + NAD+ <=> Acetyl-CoA + CO2 + NADH + H+ (R00209, EC 1.2.1.104). Catalysed by pyruvate dehydrogenase E1 component subunit alpha: PDHA1 (125430838); pyruvate dehydrogenase E1 component subunit beta: PDHB (125428352); dihydrolipoyl dehydrogenase: DLD (125435147); pyruvate dehydrogenase E2 component (dihydrolipoyllysine-residue acetyltransferase): DLAT (125441936).
  Succinate semialdehyde <=> Succinate. Succinate semialdehyde + NAD+ + H2O <=> Succinate + NADH + H+ (R00713, EC 1.2.1.24). Catalysed by succinate-semialdehyde dehydrogenase: ALDH5A1 (125439161).
  Oxaloacetate <=> Phosphoenolpyruvate. GTP + Oxaloacetate <=> GDP + Phosphoenolpyruvate + CO2 (R00431, EC 4.1.1.32). Catalysed by phosphoenolpyruvate carboxykinase (GTP): PCK1 (125433038), PCK2 (125445188).
  Oxaloacetate <=> Phosphoenolpyruvate. ITP + Oxaloacetate <=> IDP + Phosphoenolpyruvate + CO2 (R00726, EC 4.1.1.32). Catalysed by phosphoenolpyruvate carboxykinase (GTP): PCK1, PCK2.
  L-Glutamate <=> 2-Oxoglutarate. L-Glutamate + NAD+ + H2O <=> 2-Oxoglutarate + Ammonia + NADH + H+ (R00243, EC 1.4.1.3). Catalysed by glutamate dehydrogenase (NAD(P)+): GLUD1.
  2-Oxoglutarate <=> Succinyl-CoA. 2-Oxoglutarate + CoA + NAD+ <=> Succinyl-CoA + CO2 + NADH + H+ (R08549, EC 1.2.1.105). Catalysed by 2-oxoglutarate dehydrogenase E1 component: 125438354, OGDH (125441698); dihydrolipoyl dehydrogenase: DLD; 2-oxoglutarate dehydrogenase E2 component (dihydrolipoamide succinyltransferase): DLST (125426625).
  L-Glutamate <=> 4-Aminobutanoate. L-Glutamate <=> 4-Aminobutanoate + CO2 (R00261, EC 4.1.1.15). Catalysed by glutamate decarboxylase: GAD1 (125426107), 125438990, GAD2 (125440702).
  4-Aminobutanoate <=> Succinate semialdehyde. 4-Aminobutanoate + 2-Oxoglutarate <=> Succinate semialdehyde + L-Glutamate (R01648, EC 2.6.1.19). Catalysed by 4-aminobutyrate aminotransferase / (S)-3-amino-2-methylpropionate transaminase: ABAT (125431140).
  L-Glutamate <=> L-Glutamyl-tRNA(Glu). tRNA(Glu) + L-Glutamate + ATP <=> L-Glutamyl-tRNA(Glu) + Diphosphate + AMP (R05578, EC 6.1.1.17). Catalysed by glutamyl-tRNA synthetase: EARS2 (125430613); bifunctional glutamyl/prolyl-tRNA synthetase: EPRS1 (125432831).
  5-Aminolevulinate <=> Porphobilinogen. 2 5-Aminolevulinate <=> Porphobilinogen + 2 H2O (R00036, EC 4.2.1.24). Catalysed by porphobilinogen synthase: ALAD (125442241).
  Porphobilinogen <=> Hydroxymethylbilane. 4 Porphobilinogen + H2O <=> Hydroxymethylbilane + 4 Ammonia (R00084, EC 2.5.1.61). Catalysed by hydroxymethylbilane synthase: HMBS (125441636).
  Hydroxymethylbilane <=> Uroporphyrinogen III. Hydroxymethylbilane <=> Uroporphyrinogen III + H2O (R03165, EC 4.2.1.75). Catalysed by uroporphyrinogen-III synthase: UROS (125438088).
  Isocitrate <=> 2-Oxoglutarate. Isocitrate + NAD+ <=> 2-Oxoglutarate + CO2 + NADH + H+ (R00709, EC 1.1.1.41). Catalysed by isocitrate dehydrogenase (NAD+): IDH3A (125424574), IDH3G (125429239), IDH3B (125440248).
  3-Phospho-D-glycerate <=> 3-Phosphonooxypyruvate. 3-Phospho-D-glycerate + NAD+ <=> 3-Phosphonooxypyruvate + NADH + H+ (R01513, EC 1.1.1.95). Catalysed by D-3-phosphoglycerate dehydrogenase / 2-oxoglutarate reductase: PHGDH (125433933).
  D-Ribose 5-phosphate <=> 5-Phospho-alpha-D-ribose 1-diphosphate. ATP + D-Ribose 5-phosphate <=> AMP + 5-Phospho-alpha-D-ribose 1-diphosphate (R01049, EC 2.7.6.1). Catalysed by ribose-phosphate pyrophosphokinase: PRPS2 (125431126), PRPS1 (125442972).
  L-Pipecolate <=> (S)-2,3,4,5-Tetrahydropyridine-2-carboxylate. L-Pipecolate + Oxygen <=> (S)-2,3,4,5-Tetrahydropyridine-2-carboxylate + Hydrogen peroxide (R02204, EC 1.5.3.7). Catalysed by sarcosine oxidase / L-pipecolate oxidase: PIPOX (125445509).
  L-2-Aminoadipate 6-semialdehyde <=> L-2-Aminoadipate. L-2-Aminoadipate 6-semialdehyde + NAD+ + H2O <=> L-2-Aminoadipate + NADH + H+ (R03102, EC 1.2.1.31). Catalysed by aldehyde dehydrogenase family 7 member A1: ALDH7A1.
  L-2-Aminoadipate 6-semialdehyde <=> L-2-Aminoadipate. L-2-Aminoadipate 6-semialdehyde + NADP+ + H2O <=> L-2-Aminoadipate + NADPH + H+ (R03103, EC 1.2.1.31). Catalysed by aldehyde dehydrogenase family 7 member A1: ALDH7A1.
  L-Serine <=> 5,10-Methylenetetrahydromethanopterin. L-Serine + 5,6,7,8-Tetrahydromethanopterin <=> 5,10-Methylenetetrahydromethanopterin + Glycine + H2O (R09099, EC 2.1.2.1). Catalysed by glycine hydroxymethyltransferase: SHMT2, SHMT1.
  2-Phospho-D-glycerate <=> 3-Phospho-D-glycerate (R01518, EC 5.4.2.11). Catalysed by 2,3-bisphosphoglycerate-dependent phosphoglycerate mutase: PGAM1 (125438118), PGAM2 (125442274); bisphosphoglycerate/phosphoglycerate mutase: BPGM (125435616).
  alpha-D-Glucose 6-phosphate <=> beta-D-Fructose 6-phosphate (R02740, EC 5.3.1.9). Catalysed by glucose-6-phosphate isomerase: GPI.
  Homogentisate <=> 4-Maleylacetoacetate. Homogentisate + Oxygen <=> 4-Maleylacetoacetate (R02519, EC 1.13.11.5). Catalysed by homogentisate 1,2-dioxygenase: HGD (125437077), 125437081.
  4-Maleylacetoacetate <=> 4-Fumarylacetoacetate (R03181, EC 5.2.1.2). Catalysed by maleylacetoacetate isomerase: GSTZ1 (125425709).
  3-Fumarylpyruvate <=> Fumarate + Pyruvate. 3-Fumarylpyruvate + H2O <=> Fumarate + Pyruvate (R01085, EC 3.7.1.5). Catalysed by acylpyruvate hydrolase: FAHD1 (125431651).
  Gentisate aldehyde <=> 2,5-Dihydroxybenzoate. 2,5-Dihydroxybenzoate + Hydrogen peroxide <=> Gentisate aldehyde + Oxygen + H2O (R02657, EC 1.2.3.1). Catalysed by aldehyde oxidase: 125426207, 125427118, 125427247.
  S-(Hydroxymethyl)glutathione <=> S-Formylglutathione. S-(Hydroxymethyl)glutathione + NAD+ <=> S-Formylglutathione + NADH + H+ (R06983, EC 1.1.1.284). Catalysed by S-(hydroxymethyl)glutathione dehydrogenase / alcohol dehydrogenase: 125440355.
  S-Formylglutathione <=> Formate. S-Formylglutathione + H2O <=> Formate + Glutathione (R00527, EC 3.1.2.12). Catalysed by S-formylglutathione hydrolase: ESD (125434400).
  5-Methyltetrahydrofolate <=> 5,10-Methylenetetrahydrofolate. 5-Methyltetrahydrofolate + NADP+ <=> 5,10-Methylenetetrahydrofolate + NADPH + H+ (R01224, EC 1.5.1.53). Catalysed by methylenetetrahydrofolate reductase (NADPH): MTHFR (125445948).
  D-Gluconic acid <=> 6-Phospho-D-gluconate. ATP + D-Gluconic acid <=> ADP + 6-Phospho-D-gluconate (R01737, EC 2.7.1.12). Catalysed by gluconokinase: IDNK (125436728).
  Xanthine <=> Urate. Xanthine + NAD+ + H2O <=> Urate + NADH + H+ (R02103, EC 1.17.1.4). Catalysed by xanthine dehydrogenase/oxidase: XDH (125439847).
  Urate <=> 5-Hydroxyisourate. Urate + Oxygen + H2O <=> 5-Hydroxyisourate + Hydrogen peroxide (R02106, EC 1.7.3.3). Catalysed by urate oxidase: 125432806.
  5-Hydroxyisourate <=> 5-Hydroxy-2-oxo-4-ureido-2,5-dihydro-1H-imidazole-5-carboxylate. 5-Hydroxyisourate + H2O <=> 5-Hydroxy-2-oxo-4-ureido-2,5-dihydro-1H-imidazole-5-carboxylate (R06601, EC 3.5.2.17). Catalysed by 5-hydroxyisourate hydrolase: 125443220.
  (S)-Allantoin <=> Allantoate. (S)-Allantoin + H2O <=> Allantoate (R02425, EC 3.5.2.5). Catalysed by allantoinase: 125438209.
  Allantoate <=> (S)-Ureidoglycolate + Urea. Allantoate + H2O <=> (S)-Ureidoglycolate + Urea (R02422, EC 3.5.3.4). Catalysed by allantoicase: ALLC (125440614).
  Ammonia <=> L-Glutamine. ATP + L-Glutamate + Ammonia <=> ADP + Orthophosphate + L-Glutamine (R00253, EC 6.3.1.2). Catalysed by glutamine synthetase: GLUL (125432356), 125441884.
  1,3,7-Trimethyluric acid <=> 3,6,8-Trimethylallantoin. 1,3,7-Trimethyluric acid + Oxygen + 2 H2O <=> 3,6,8-Trimethylallantoin + CO2 + Hydrogen peroxide (R07981, EC 1.7.3.3). Catalysed by urate oxidase: 125432806.
  3'-Phosphoadenylyl sulfate <=> Adenylyl sulfate. 3'-Phosphoadenylyl sulfate + H2O <=> Adenylyl sulfate + Orthophosphate (R00508, EC 3.1.3.7). Catalysed by 3'(2'), 5'-bisphosphate nucleotidase: BPNT1 (125433218); Golgi-resident PAP phosphatase: BPNT2 (125439030).
  Sulfite <=> Sulfate. Sulfite + Oxygen + H2O <=> Sulfate + Hydrogen peroxide (R00533, EC 1.8.3.1). Catalysed by sulfite oxidase: SUOX (125429852).
  Hydrogen sulfide <=> S-Sulfanylglutathione. Hydrogen sulfide + Glutathione + Quinone <=> S-Sulfanylglutathione + Hydroquinone (R11929, EC 1.8.5.8). Catalysed by eukaryotic sulfide quinone oxidoreductase: SQOR (125446199).
  S-Sulfanylglutathione <=> Sulfite. S-Sulfanylglutathione + Oxygen + H2O <=> Glutathione + Sulfite (R08678, EC 1.13.11.18). Catalysed by sulfur dioxygenase: ETHE1 (125435182).
  Methanethiol <=> Hydrogen sulfide. Methanethiol + Oxygen + H2O <=> Hydrogen sulfide + Formaldehyde + Hydrogen peroxide (R01851, EC 1.8.3.4). Catalysed by methanethiol oxidase: 125436650, 125443781.
  Thiosulfate <=> Sulfite. Thiosulfate + Cyanide ion <=> Sulfite + Thiocyanate (R01931, EC 2.8.1.1). Catalysed by thiosulfate/3-mercaptopyruvate sulfurtransferase: MPST (125434379), TST (125434380).
  D-Glucose 1-phosphate <=> UDP-glucose. UTP + D-Glucose 1-phosphate <=> Diphosphate + UDP-glucose (R00289, EC 2.7.7.9). Catalysed by UTP--glucose-1-phosphate uridylyltransferase: UGP2 (125435509).
  UDP-glucose <=> UDP-glucuronate. UDP-glucose + H2O + 2 NAD+ <=> UDP-glucuronate + 2 NADH + 2 H+ (R00286, EC 1.1.1.22). Catalysed by UDPglucose 6-dehydrogenase: UGDH (125440224).
  O-Phospho-L-serine <=> L-Serine. O-Phospho-L-serine + H2O <=> L-Serine + Orthophosphate (R00582, EC 3.1.3.3). Catalysed by phosphoserine phosphatase: PSPH (125445789).
  Ethanol <=> Acetaldehyde. Ethanol + NADP+ <=> Acetaldehyde + NADPH + H+ (R00746, EC 1.1.1.2). Catalysed by alcohol dehydrogenase (NADP+): AKR1A1 (125432950).
  Ethanol <=> Acetaldehyde. Ethanol + NAD+ <=> Acetaldehyde + NADH + H+ (R00754, EC 1.1.1.1). Catalysed by S-(hydroxymethyl)glutathione dehydrogenase / alcohol dehydrogenase: 125440355.
  D-Fructose <=> D-Fructose 1-phosphate. ATP + D-Fructose <=> ADP + D-Fructose 1-phosphate (R00866, EC 2.7.1.3). Catalysed by ketohexokinase: KHK (125443646).
  D-Fructose 1-phosphate <=> Glycerone phosphate. D-Fructose 1-phosphate <=> Glycerone phosphate + D-Glyceraldehyde (R02568, EC 4.1.2.13). Catalysed by fructose-bisphosphate aldolase, class I: ALDOB, ALDOA, ALDOC.
  alpha-D-Glucose <=> beta-D-Glucose (R01602, EC 5.1.3.3). Catalysed by aldose 1-epimerase: GALM (125424452).
  D-Glucono-1,5-lactone <=> D-Gluconic acid. D-Glucono-1,5-lactone + H2O <=> D-Gluconic acid (R01519, EC 3.1.1.17). Catalysed by gluconolactonase: 125430702, 125430703, 125431686.
  beta-D-Glucose <=> beta-D-Glucose 6-phosphate. ATP + beta-D-Glucose <=> ADP + beta-D-Glucose 6-phosphate (R01600, EC 2.7.1.1, 2.7.1.2). Catalysed by hexokinase: HK3 (125427802), 125437545, 125441829; glucokinase: GCK (125442282).
  beta-D-Glucose <=> beta-D-Glucose 6-phosphate. beta-D-Glucose + ADP <=> beta-D-Glucose 6-phosphate + AMP (R09086, EC 2.7.1.147). Catalysed by ADP-dependent glucokinase: ADPGK (125424478).
  alpha-D-Glucose <=> alpha-D-Glucose 6-phosphate. ATP + alpha-D-Glucose <=> ADP + alpha-D-Glucose 6-phosphate (R01786, EC 2.7.1.1, 2.7.1.2). Catalysed by hexokinase: HK3, 125437545, 125441829; glucokinase: GCK.
  alpha-D-Glucose <=> alpha-D-Glucose 6-phosphate. alpha-D-Glucose + ADP <=> alpha-D-Glucose 6-phosphate + AMP (R09085, EC 2.7.1.147). Catalysed by ADP-dependent glucokinase: ADPGK.
  D-Glucose 1-phosphate <=> alpha-D-Glucose 6-phosphate (R00959, EC 5.4.2.2). Catalysed by phosphoglucomutase: PGM1 (125432628); phosphoglucomutase / phosphopentomutase: PGM2 (125440098).
  Butanoyl-CoA <=> Crotonoyl-CoA. Butanoyl-CoA + FAD <=> FADH2 + Crotonoyl-CoA (R01175, EC 1.3.8.1). Catalysed by butyryl-CoA dehydrogenase: ACADS (125443138).
  Benzoyl phosphate <=> Benzoate. Benzoyl phosphate + H2O <=> Benzoate + Orthophosphate (R01421, EC 3.6.1.7). Catalysed by acylphosphatase: ACYP1 (125426547), 125437786, 125443191, ACYP2 (125445587).
  Pyridoxal <=> 4-Pyridoxate. Pyridoxal + Oxygen + H2O <=> 4-Pyridoxate + Hydrogen peroxide (R01709, EC 1.2.3.1). Catalysed by aldehyde oxidase: 125426207, 125427118, 125427247.
  Pyridoxamine <=> Pyridoxal. Pyridoxamine + H2O + Oxygen <=> Pyridoxal + Ammonia + Hydrogen peroxide (R01710, EC 1.4.3.5). Catalysed by pyridoxamine 5'-phosphate oxidase: PNPO (125444641).
  Pyridoxine <=> Pyridoxal. Pyridoxine + Oxygen <=> Pyridoxal + Hydrogen peroxide (R01711, EC 1.4.3.5). Catalysed by pyridoxamine 5'-phosphate oxidase: PNPO.
  L-Threonine <=> Glycine. L-Threonine <=> Glycine + Acetaldehyde (R00751, EC 4.1.2.48). Catalysed by threonine aldolase: 125428084.
  (S)-Lactate <=> Pyruvate. (S)-Lactate + NAD+ <=> Pyruvate + NADH + H+ (R00703, EC 1.1.1.27). Catalysed by L-lactate dehydrogenase: 125426498, LDHB (125434318).
  epsilon-Caprolactone <=> 6-Hydroxyhexanoic acid. epsilon-Caprolactone + H2O <=> 6-Hydroxyhexanoic acid (R03751, EC 3.1.1.17). Catalysed by gluconolactonase: 125430702, 125430703, 125431686.
  6-Hydroxyhexanoic acid <=> Adipate semialdehyde. 6-Hydroxyhexanoic acid + NADP+ <=> Adipate semialdehyde + NADPH + H+ (R05231, EC 1.1.1.2). Catalysed by alcohol dehydrogenase (NADP+): AKR1A1.
  3-Hydroxy-3-(4-methylpent-3-en-1-yl)glutaryl-CoA <=> 7-Methyl-3-oxo-6-octenoyl-CoA. 3-Hydroxy-3-(4-methylpent-3-en-1-yl)glutaryl-CoA <=> 7-Methyl-3-oxo-6-octenoyl-CoA + Acetate (R08090, EC 4.1.3.4). Catalysed by hydroxymethylglutaryl-CoA lyase: HMGCLL1 (125432886), HMGCL (125434113).
  3-Hydroxy-5-methylhex-4-enoyl-CoA <=> 5-Methyl-3-oxo-4-hexenoyl-CoA. 3-Hydroxy-5-methylhex-4-enoyl-CoA + NAD+ <=> 5-Methyl-3-oxo-4-hexenoyl-CoA + NADH + H+ (R08094, EC 1.1.1.35). Catalysed by 3-hydroxyacyl-CoA dehydrogenase: HADH.
  O-Phospho-L-serine <=> 3-Phosphonooxypyruvate. O-Phospho-L-serine + 2-Oxoglutarate <=> 3-Phosphonooxypyruvate + L-Glutamate (R04173, EC 2.6.1.52). Catalysed by phosphoserine aminotransferase: PSAT1 (125436703).
  Protoanemonin <=> cis-Acetylacrylate. Protoanemonin + H2O <=> cis-Acetylacrylate (R05510, EC 3.1.1.45). Catalysed by carboxymethylenebutenolidase: 125443223, 125443634.
  cis-4-Carboxymethylenebut-2-en-4-olide <=> 2-Maleylacetate. cis-4-Carboxymethylenebut-2-en-4-olide + H2O <=> 2-Maleylacetate (R03893, EC 3.1.1.45). Catalysed by carboxymethylenebutenolidase: 125443223, 125443634.
  Chloroacetaldehyde <=> Chloroacetic acid. Chloroacetaldehyde + NAD+ + H2O <=> Chloroacetic acid + NADH + H+ (R05286, EC 1.2.1.3). Catalysed by aldehyde dehydrogenase (NAD+): ALDH2, ALDH16A1, ALDH3A2.
  trans-3-Chloro-2-propene-1-ol <=> trans-3-Chloroallyl aldehyde. trans-3-Chloro-2-propene-1-ol + NAD+ <=> trans-3-Chloroallyl aldehyde + NADH + H+ (R05233, EC 1.1.1.1). Catalysed by S-(hydroxymethyl)glutathione dehydrogenase / alcohol dehydrogenase: 125440355.
  trans-3-Chloroallyl aldehyde <=> trans-3-Chloroacrylic acid. trans-3-Chloroallyl aldehyde + H2O <=> trans-3-Chloroacrylic acid + 2 H+ (R05237, EC 1.2.1.3). Catalysed by aldehyde dehydrogenase (NAD+): ALDH2, ALDH16A1, ALDH3A2.
  cis-3-Chloro-2-propene-1-ol <=> cis-3-Chloroallyl aldehyde. cis-3-Chloro-2-propene-1-ol + NAD+ <=> cis-3-Chloroallyl aldehyde + NADH + H+ (R05234, EC 1.1.1.1). Catalysed by S-(hydroxymethyl)glutathione dehydrogenase / alcohol dehydrogenase: 125440355.
  cis-3-Chloroallyl aldehyde <=> cis-3-Chloroacrylic acid. cis-3-Chloroallyl aldehyde + H2O <=> cis-3-Chloroacrylic acid + 2 H+ (R05238, EC 1.2.1.3). Catalysed by aldehyde dehydrogenase (NAD+): ALDH2, ALDH16A1, ALDH3A2.
  Phenylacetaldehyde <=> Phenylacetic acid. Phenylacetaldehyde + NAD+ + H2O <=> Phenylacetic acid + NADH + H+ (R02536, EC 1.2.1.5). Catalysed by aldehyde dehydrogenase (NAD(P)+): 125426715, 125426805, ALDH3B1.
  Phenylacetaldehyde <=> Phenylacetic acid. Phenylacetaldehyde + NADP+ + H2O <=> Phenylacetic acid + NADPH + H+ (R02537, EC 1.2.1.5). Catalysed by aldehyde dehydrogenase (NAD(P)+): 125426715, 125426805, ALDH3B1.
  cis-2-Chloro-4-carboxymethylenebut-2-en-1,4-olide <=> 2-Chloromaleylacetate. cis-2-Chloro-4-carboxymethylenebut-2-en-1,4-olide + H2O <=> 2-Chloromaleylacetate (R05511, EC 3.1.1.45). Catalysed by carboxymethylenebutenolidase: 125443223, 125443634.
  trans-4-Carboxymethylenebut-2-en-4-olide <=> 2-Maleylacetate. trans-4-Carboxymethylenebut-2-en-4-olide + H2O <=> 2-Maleylacetate (R06838, EC 3.1.1.45). Catalysed by carboxymethylenebutenolidase: 125443223, 125443634.
  2,5-Dichloro-carboxymethylenebut-2-en-4-olide <=> 2,5-Dichloro-4-oxohex-2-enedioate. 2,5-Dichloro-carboxymethylenebut-2-en-4-olide + H2O <=> 2,5-Dichloro-4-oxohex-2-enedioate (R06835, EC 3.1.1.45). Catalysed by carboxymethylenebutenolidase: 125443223, 125443634.
  1-Hydroxymethylnaphthalene <=> 1-Naphthaldehyde. 1-Hydroxymethylnaphthalene + NAD+ <=> 1-Naphthaldehyde + NADH + H+ (R06917, EC 1.1.1.1). Catalysed by S-(hydroxymethyl)glutathione dehydrogenase / alcohol dehydrogenase: 125440355.
  (2-Naphthyl)methanol <=> 2-Naphthaldehyde. (2-Naphthyl)methanol + NAD+ <=> 2-Naphthaldehyde + NADH + H+ (R06927, EC 1.1.1.1). Catalysed by S-(hydroxymethyl)glutathione dehydrogenase / alcohol dehydrogenase: 125440355.
  2,4-Diamino-6-nitrotoluene <=> 4-Acetamido-2-amino-6-nitrotoluene. 2,4-Diamino-6-nitrotoluene + Acetyl-CoA <=> 4-Acetamido-2-amino-6-nitrotoluene + CoA (R08036, EC 2.3.1.5). Catalysed by arylamine N-acetyltransferase: 125424946, 125442403.
  Citronellyl-CoA <=> Geranoyl-CoA. Citronellyl-CoA + Acceptor <=> Geranoyl-CoA + Reduced acceptor (R08089, EC 1.3.99.-). Catalysed by citronellyl-CoA dehydrogenase: 125441108.
  5-Fluoromuconolactone <=> 2-Maleylacetate. 5-Fluoromuconolactone + H2O <=> 2-Maleylacetate + Hydrofluoric acid (R08120, EC 3.1.1.45). Catalysed by carboxymethylenebutenolidase: 125443223, 125443634.
  4-Fluoromuconolactone <=> 2-Maleylacetate. 4-Fluoromuconolactone + H2O <=> 2-Maleylacetate + Hydrofluoric acid (R08121, EC 3.1.1.45). Catalysed by carboxymethylenebutenolidase: 125443223, 125443634.
  L-Fucose <=> L-Fucono-1,5-lactone. L-Fucose + NAD+ <=> L-Fucono-1,5-lactone + NADH + H+ (R08926, EC 1.1.1.122). Catalysed by D-threo-aldose 1-dehydrogenase: 125445304.
  L-Fuconate <=> 2-Dehydro-3-deoxy-L-fuconate. L-Fuconate <=> 2-Dehydro-3-deoxy-L-fuconate + H2O (R03688, EC 4.2.1.68). Catalysed by L-fuconate dehydratase: ENOSF1 (125439225).
  2,3,5-Trichlorodienelactone <=> 2,3,5-Trichloromaleylacetate. 2,3,5-Trichlorodienelactone + H2O <=> 2,3,5-Trichloromaleylacetate (R09136, EC 3.1.1.45). Catalysed by carboxymethylenebutenolidase: 125443223, 125443634.
  3-Chloro-2-methyldienelactone <=> 3-Chloro-2-methylmaleylacetate. 3-Chloro-2-methyldienelactone + H2O <=> 3-Chloro-2-methylmaleylacetate (R09220, EC 3.1.1.45). Catalysed by carboxymethylenebutenolidase: 125443223, 125443634.
  2-Chloro-5-methyl-cis-dienelactone <=> 2-Chloro-5-methylmaleylacetate. 2-Chloro-5-methyl-cis-dienelactone + H2O <=> 2-Chloro-5-methylmaleylacetate (R09222, EC 3.1.1.45). Catalysed by carboxymethylenebutenolidase: 125443223, 125443634.

## Other genes on the map
  AMACR (125436830): alpha-methylacyl-CoA racemase [K01796; EC 5.1.99.4]
  PDHX (125426331): dihydrolipoamide dehydrogenase-binding protein of pyruvate dehydrogenase complex [K13997]

The pathway described above: Microbial metabolism in diverse environments - Sphaerodactylus townsendi (Townsend's least gecko)
KEGG pathway stow01120
Class: Pathway map

## Modules complete in this genome
  Pentose phosphate pathway (Pentose phosphate cycle) (M00004)
  Pentose phosphate pathway, oxidative phase, glucose-6P => ribulose-5P (M00006)
  Pentose phosphate pathway, non-oxidative phase, fructose-6P => ribose-5P (M00007)
